Pathway: Metabolic pathways - Rhizobium rhizogenes K84 (part 6 of 10)
KEGG pathway ara01100
Organism: Rhizobium rhizogenes K84 (Prokaryotes > Bacteria > Alphaproteobacteria > Rhizobium)
Genes are placed on KEGG's reference pathway by orthology. The organism may not use every step.

[Aerobactin biosynthesis, lysine => aerobactin (module M00918, partly present)]
Step 3: N6-Acetyl-N6-hydroxy-L-lysine + Citrate <=> N2-Citryl-N6-acetyl-N6-hydroxy-L-lysine. Reaction R10090. No gene is listed for this step.
Step 4: N2-Citryl-N6-acetyl-N6-hydroxy-L-lysine <=> Aerobactin. Reaction R10091. No gene is listed for this step.

[UDP-GalNAcA biosynthesis, UDP-GlcNAc => UDP-GalNAcA (module M01036, partly present)]
Step 1: UDP-N-acetyl-alpha-D-glucosamine <=> UDP-N-acetyl-2-amino-2-deoxy-D-glucuronate. UDP-N-acetyl-alpha-D-glucosamine + 2 NAD+ + H2O <=> UDP-N-acetyl-2-amino-2-deoxy-D-glucuronate + 2 NADH + 2 H+ (R00421, EC 1.1.1.136). Catalysed by UDP-N-acetyl-D-glucosamine/UDP-N-acetyl-D-galactosamine dehydrogenase: Arad_4776.
Step 2: UDP-N-acetyl-2-amino-2-deoxy-D-glucuronate <=> UDP-N-acetyl-D-galactosaminuronic acid. Reaction R08706. No gene is listed for this step.
Step 3: From the substrate of step 1: UDP-N-acetyl-alpha-D-glucosamine <=> UDP-N-acetyl-D-galactosamine. Reaction R00418. No gene is listed for this step.
Step 4: UDP-N-acetyl-D-galactosamine <=> UDP-N-acetyl-D-galactosaminuronic acid. UDP-N-acetyl-D-galactosamine + 2 NAD+ + H2O <=> UDP-N-acetyl-D-galactosaminuronic acid + 2 NADH + 2 H+ (R06894, EC 1.1.1.-). Catalysed by UDP-N-acetyl-D-glucosamine/UDP-N-acetyl-D-galactosamine dehydrogenase: Arad_4776.

[Sulfoquinovose degradation, sulfoglycolytic Embden-Meyerhof pathway, beta-sulfoquinovose => (S)-DHPS (module M01049, partly present)]
Step 1: 6-Sulfo-beta-D-quinovose <=> 6-Deoxy-6-sulfo-D-fructose (R10765, EC 5.3.1.31). Catalysed by sulfoquinovose isomerase: Arad_3070.
Step 2: 6-Deoxy-6-sulfo-D-fructose <=> 6-Deoxy-6-sulfo-D-fructose 1-phosphate. ATP + 6-Deoxy-6-sulfo-D-fructose <=> ADP + 6-Deoxy-6-sulfo-D-fructose 1-phosphate (R10970, EC 2.7.1.184). Catalysed by sulfofructose kinase: Arad_9787.
Step 3: 6-Deoxy-6-sulfo-D-fructose 1-phosphate <=> (2S)-3-Sulfolactaldehyde. 6-Deoxy-6-sulfo-D-fructose 1-phosphate <=> Glycerone phosphate + (2S)-3-Sulfolactaldehyde (R10760, EC 4.1.2.57). Catalysed by sulfofructosephosphate aldolase: Arad_9621.
Step 4: (2S)-3-Sulfolactaldehyde <=> (2S)-2,3-Dihydroxypropane-1-sulfonate. Reaction R10719. No gene is listed for this step.

[GDP-Man biosynthesis, Man => GDP-Man (module M01015, partly present)]
Step 1: D-Mannose <=> D-Mannose 6-phosphate. Reaction R01326. No gene is listed for this step.
Step 2: D-Mannose 6-phosphate <=> D-Mannose 1-phosphate (R01818, EC 5.4.2.8). Catalysed by phosphomannomutase: noeK (Arad_0419).
Step 3: D-Mannose 1-phosphate <=> GDP-mannose. GTP + D-Mannose 1-phosphate <=> Diphosphate + GDP-mannose (R00885, EC 2.7.7.13). Catalysed by mannose-1-phosphate guanylyltransferase: Arad_3863.

[Further reactions]
* 3-Hydroxypropionyl-CoA <=> Propenoyl-CoA. 3-Hydroxypropionyl-CoA <=> Propenoyl-CoA + H2O (R03045, EC 4.2.1.17). Catalysed by enoyl-CoA hydratase: fadB1; 3-hydroxyacyl-CoA dehydrogenase / enoyl-CoA hydratase / 3-hydroxybutyryl-CoA epimerase: fadB2.
* Propenoyl-CoA <=> Propanoyl-CoA. Propanoyl-CoA + NADP+ <=> Propenoyl-CoA + NADPH + H+ (R00919, EC 1.3.1.-). Catalysed by acrylyl-CoA reductase (NADPH): Arad_7116.
* Pyruvate <=> Oxaloacetate. ATP + Pyruvate + HCO3- <=> ADP + Orthophosphate + Oxaloacetate (R00344, EC 6.4.1.1). Catalysed by pyruvate carboxylase: pyc (Arad_4718).
* Acetoacetyl-CoA <=> (R)-3-Hydroxybutanoyl-CoA. (R)-3-Hydroxybutanoyl-CoA + NADP+ <=> Acetoacetyl-CoA + NADPH + H+ (R01977, EC 1.1.1.36). Catalysed by acetoacetyl-CoA reductase: phbB (Arad_4680), phbB (Arad_8221).
* (2S)-Ethylmalonyl-CoA <=> (2R)-Ethylmalonyl-CoA (R09979, EC 5.1.99.1). Catalysed by methylmalonyl-CoA/ethylmalonyl-CoA epimerase: Arad_1868.
* 2-Oxoglutarate <=> L-Glutamate. L-Glutamate + NADP+ + H2O <=> 2-Oxoglutarate + Ammonia + NADPH + H+ (R00248, EC 1.4.1.13). Catalysed by glutamate synthase (NADPH) large chain: gltB (Arad_3836); glutamate synthase (NADPH) small chain: gltD (Arad_3834).
* 5'-Methylthioadenosine <=> 5-Methylthio-D-ribose. 5'-Methylthioadenosine + H2O <=> Adenine + 5-Methylthio-D-ribose (R01401, EC 3.2.2.9). Catalysed by adenosylhomocysteine nucleosidase: pfs (Arad_0511).
* 5'-Methylthioadenosine <=> S-Methyl-5-thio-D-ribose 1-phosphate. 5'-Methylthioadenosine + Orthophosphate <=> Adenine + S-Methyl-5-thio-D-ribose 1-phosphate (R01402, EC 2.4.2.28). Catalysed by purine-nucleoside/S-methyl-5'-thioadenosine phosphorylase / adenosine deaminase: Arad_3179.
* 2-Hydroxy-3-keto-5-methylthiopentenyl-1-phosphate <=> 1,2-Dihydroxy-5-(methylthio)pent-1-en-3-one. 2-Hydroxy-3-keto-5-methylthiopentenyl-1-phosphate + H2O <=> 1,2-Dihydroxy-5-(methylthio)pent-1-en-3-one + Orthophosphate (R07394, EC 3.1.3.87). Catalysed by 2-hydroxy-3-keto-5-methylthiopentenyl-1-phosphate phosphatase: Arad_4498.
* Geranylgeranyl diphosphate <=> Prephytoene diphosphate. 2 Geranylgeranyl diphosphate <=> Diphosphate + Prephytoene diphosphate (R02065, EC 2.5.1.32). Catalysed by 15-cis-phytoene synthase: crtB (Arad_2139).
* Prephytoene diphosphate <=> 15-cis-Phytoene. Prephytoene diphosphate <=> Diphosphate + 15-cis-Phytoene (R04218, EC 2.5.1.32). Catalysed by 15-cis-phytoene synthase: crtB.
* (5S,6S)-6-Amino-5-hydroxycyclohexa-1,3-diene-1-carboxylate <=> (1R,6S)-6-Amino-5-oxocyclohex-2-ene-1-carboxylate (R09707, EC 5.3.3.17). Catalysed by trans-2,3-dihydro-3-hydroxyanthranilate isomerase: Arad_2852, phzF (Arad_3737).
* D-Lysine <=> 6-Amino-2-oxohexanoate (R13034). Catalysed by D-lysine oxidase: Arad_0990.
* Delta1-Piperideine-2-carboxylate <=> L-Pipecolate. L-Pipecolate + NADP+ <=> Delta1-Piperideine-2-carboxylate + NADPH + H+ (R02203, EC 1.5.1.21). Catalysed by delta1-piperideine-2-carboxylate reductase: Arad_12145.
* L-Pipecolate <=> (S)-2,3,4,5-Tetrahydropyridine-2-carboxylate. (S)-2,3,4,5-Tetrahydropyridine-2-carboxylate <=> L-Pipecolate (R08414). Catalysed by L-pipecolate oxidase: Arad_7023.
* L-2-Aminoadipate 6-semialdehyde <=> L-2-Aminoadipate (R13037). Catalysed by L-aminoadipate-semialdehyde dehydrogenase: Arad_7022.
* 2-Oxoadipate <=> (R)-2-Hydroxyglutarate. 2-Oxoadipate + Oxygen <=> (R)-2-Hydroxyglutarate + CO2 (R13011, EC 1.13.11.93). Catalysed by 2-oxoadipate dioxygenase/decarboxylase: Arad_8797.
* Hydroxypyruvate <=> D-Glycerate. D-Glycerate + NAD+ <=> Hydroxypyruvate + NADH + H+ (R01388, EC 1.1.1.26, 1.1.1.81). Catalysed by glyoxylate reductase: Arad_0205; glyoxylate/hydroxypyruvate reductase: Arad_0308, Arad_7092, Arad_7363, Arad_9166.
* D-Glycerate <=> 2-Phospho-D-glycerate. D-Glycerate + ATP <=> 2-Phospho-D-glycerate + ADP (R08572, EC 2.7.1.165). Catalysed by glycerate 2-kinase: Arad_12372, ttuD (Arad_3582), ttuD (Arad_7659).
* 2-Phosphoglycolate <=> Glycolate. 2-Phosphoglycolate + H2O <=> Glycolate + Orthophosphate (R01334, EC 3.1.3.18). Catalysed by phosphoglycolate phosphatase: Arad_1091, gph1 (Arad_2050), gph1 (Arad_2519), gph (Arad_2688).
* Glycolate + Oxygen <=> Glyoxylate + Hydrogen peroxide (R00475, EC 1.1.3.15). Catalysed by glycolate dehydrogenase FAD-linked subunit: glcD (Arad_1035); glycolate dehydrogenase FAD-binding subunit: glcE (Arad_1036); glycolate dehydrogenase iron-sulfur subunit: glcF (Arad_1037).
* Hydroxypyruvate <=> D-Glycerate. D-Glycerate + NADP+ <=> Hydroxypyruvate + NADPH + H+ (R01392, EC 1.1.1.79, 1.1.1.81). Catalysed by glyoxylate/hydroxypyruvate reductase: Arad_0308, Arad_7092, Arad_7363, Arad_9166.
* Uridine <=> alpha-D-Ribose 1-phosphate. Uridine + Orthophosphate <=> Uracil + alpha-D-Ribose 1-phosphate (R01876, EC 2.4.2.3). Catalysed by uridine phosphorylase: udp (Arad_9873).
* D-Ribulose 1-phosphate <=> Glycerone phosphate. D-Ribulose 1-phosphate <=> Glycerone phosphate + Glycolaldehyde (R12696, EC 4.1.2.17). Catalysed by L-fuculose-phosphate aldolase: Arad_9428.
* Demethylmenaquinol <=> Menaquinol. Demethylmenaquinol + S-Adenosyl-L-methionine <=> Menaquinol + S-Adenosyl-L-homocysteine (R09736, EC 2.1.1.163). Catalysed by demethylmenaquinone methyltransferase / 2-methoxy-6-polyprenyl-1,4-benzoquinol methylase: ubiE.
* Xylitol <=> D-Xylulose. Xylitol + NAD+ <=> D-Xylulose + NADH + H+ (R01896, EC 1.1.1.9). Catalysed by D-xylulose reductase: Arad_12135, Arad_7087, Arad_8677.
* D-Xylulose <=> D-Xylulose 5-phosphate. ATP + D-Xylulose <=> ADP + D-Xylulose 5-phosphate (R01639, EC 2.7.1.17). Catalysed by xylulokinase: xylB (Arad_3939), xylBch (Arad_9879).
* trans-Cinnamate <=> cis-3-(3-Carboxyethenyl)-3,5-cyclohexadiene-1,2-diol. trans-Cinnamate + Oxygen + NADH + H+ <=> cis-3-(3-Carboxyethenyl)-3,5-cyclohexadiene-1,2-diol + NAD+ (R06783, EC 1.14.12.19). Catalysed by 3-phenylpropionate/trans-cinnamate dioxygenase ferredoxin reductase component: Arad_1563, mocFe (Arad_9582); 3-phenylpropionate/trans-cinnamate dioxygenase ferredoxin component: mocEe (Arad_9583).
* 5-Carboxy-2-pentenoyl-CoA <=> (3S)-3-Hydroxyadipyl-CoA. 5-Carboxy-2-pentenoyl-CoA + H2O <=> (3S)-3-Hydroxyadipyl-CoA (R06942, EC 4.2.1.17). Catalysed by enoyl-CoA hydratase: fadB1; 3-hydroxyacyl-CoA dehydrogenase / enoyl-CoA hydratase / 3-hydroxybutyryl-CoA epimerase: fadB2.
* (3S)-3-Hydroxyadipyl-CoA <=> 3-Oxoadipyl-CoA. (3S)-3-Hydroxyadipyl-CoA + NAD+ <=> 3-Oxoadipyl-CoA + NADH + H+ (R06941, EC 1.1.1.157, 1.1.1.35). Catalysed by 3-hydroxybutyryl-CoA dehydrogenase: hbdA (Arad_4195), hbdA (Arad_8405); 3-hydroxyacyl-CoA dehydrogenase / enoyl-CoA hydratase / 3-hydroxybutyryl-CoA epimerase: fadB2.
* Coproporphyrin III <=> Fe-coproporphyrin III. Fe-coproporphyrin III + 2 H+ <=> Coproporphyrin III + Fe2+ (R11329, EC 4.99.1.9). Catalysed by protoporphyrin/coproporphyrin ferrochelatase: hemH.
* 3-Hydroxy-L-kynurenine <=> 3-Hydroxyanthranilate. 3-Hydroxy-L-kynurenine + H2O <=> 3-Hydroxyanthranilate + L-Alanine (R02668, EC 3.7.1.3). Catalysed by kynureninase: kynU (Arad_8495).
* Oxaloacetate <=> Phosphoenolpyruvate. ATP + Oxaloacetate <=> ADP + Phosphoenolpyruvate + CO2 (R00341, EC 4.1.1.49). Catalysed by phosphoenolpyruvate carboxykinase (ATP): pckA (Arad_0047).
* L-Galactose <=> L-Galactono-1,4-lactone. L-Galactose + NAD+ <=> L-Galactono-1,4-lactone + NADH + H+ (R07675, EC 1.1.1.122). Catalysed by D-threo-aldose 1-dehydrogenase: Arad_9552, Arad_9839.
* Oxaloacetate <=> L-Aspartate. L-Aspartate + 2-Oxoglutarate <=> Oxaloacetate + L-Glutamate (R00355, EC 2.6.1.1). Catalysed by aspartate aminotransferase: aatAch, aatAc.
* Glycine <=> 5-Aminolevulinate. Succinyl-CoA + Glycine <=> 5-Aminolevulinate + CoA + CO2 (R00830, EC 2.3.1.37). Catalysed by 5-aminolevulinate synthase: hemAch (Arad_4265).
* Sirohydrochlorin <=> Siroheme. Siroheme + 2 H+ <=> Fe2+ + Sirohydrochlorin (R02864, EC 4.99.1.4). Catalysed by uroporphyrin-III C-methyltransferase / precorrin-2 dehydrogenase / sirohydrochlorin ferrochelatase: cysG.
* N-Acetyl-L-citrulline <=> L-Citrulline. N-Acetyl-L-citrulline + H2O <=> Acetate + L-Citrulline (R09107, EC 3.5.1.16). Catalysed by acetylornithine deacetylase: Arad_8263, argE.
* Indoleglycerol phosphate <=> Indole. Indoleglycerol phosphate <=> Indole + D-Glyceraldehyde 3-phosphate (R02340, EC 4.2.1.20). Catalysed by tryptophan synthase alpha chain: trpf; tryptophan synthase beta chain: trpB.
* Acetate <=> Acetyl phosphate. ATP + Acetate <=> ADP + Acetyl phosphate (R00315, EC 2.7.2.1). Catalysed by acetate kinase: ackA (Arad_7571).
* Acetate <=> Acetyl-CoA. ATP + Acetate + CoA <=> AMP + Diphosphate + Acetyl-CoA (R00235, EC 6.2.1.1). Catalysed by acetyl-CoA synthetase: Arad_4164, acsA (Arad_4932).
* L-Gulonate <=> L-Gulono-1,4-lactone. L-Gulono-1,4-lactone + H2O <=> L-Gulonate (R02933, EC 3.1.1.17). Catalysed by gluconolactonase: Arad_0839, Arad_12347, Arad_8419, Arad_9676.
* 2-Aminomuconate semialdehyde <=> 2-Aminomuconate. 2-Aminomuconate semialdehyde + NAD+ + H2O <=> 2-Aminomuconate + H+ + NADH (R03889, EC 1.2.1.32). Catalysed by aminomuconate-semialdehyde/2-hydroxymuconate-6-semialdehyde dehydrogenase: betB.
* 5,10-Methylenetetrahydrofolate <=> 5-Methyltetrahydrofolate. 5-Methyltetrahydrofolate + NAD+ <=> 5,10-Methylenetetrahydrofolate + NADH + H+ (R07168, EC 1.5.1.54). Catalysed by methylenetetrahydrofolate reductase (NADH): Arad_2828, metF (Arad_3026).
* 5-Aminopentanal <=> 5-Aminopentanoate. 5-Aminopentanal + NAD+ + H2O <=> 5-Aminopentanoate + NADH + H+ (R12215, EC 1.2.1.19). Catalysed by aminobutyraldehyde dehydrogenase: Arad_3974.
* 3-Phosphonopyruvate <=> Phosphonoacetaldehyde. 3-Phosphonopyruvate <=> Phosphonoacetaldehyde + CO2 (R04053, EC 4.1.1.82). Catalysed by phosphonopyruvate decarboxylase: Arad_7868.
* Thiamine <=> Thiamin diphosphate. ATP + Thiamine <=> AMP + Thiamin diphosphate (R00619, EC 2.7.6.2). Catalysed by thiamine pyrophosphokinase: Arad_4659.
* L-Tryptophan <=> Tryptamine. L-Tryptophan <=> Tryptamine + CO2 (R00685, EC 4.1.1.105, 4.1.1.28). Catalysed by aromatic-L-amino-acid/L-tryptophan decarboxylase: Arad_0017, Arad_0898.
* 2-trans,6-trans-Farnesal <=> Farnesoic acid. 2-trans,6-trans-Farnesal + NAD+ + H2O <=> Farnesoic acid + NADH + H+ (R08146, EC 1.2.1.3). Catalysed by aldehyde dehydrogenase (NAD+): Arad_12216, Arad_4484, Arad_8238, Arad_9168.
* Dethiobiotin <=> Biotin. Dethiobiotin + Sulfur donor + 2 S-Adenosyl-L-methionine + 2 e- + 2 H+ <=> Biotin + 2 L-Methionine + 2 5'-Deoxyadenosine (R01078, EC 2.8.1.6). Catalysed by biotin synthase: Arad_3690.
* Nicotinate <=> 6-Hydroxynicotinate. Nicotinate + H2O + 2 Ferricytochrome <=> 6-Hydroxynicotinate + 2 Ferrocytochrome + 2 H+ (R09473, EC 1.17.2.1). Catalysed by nicotinate dehydrogenase subunit A: xdhA (Arad_8292); nicotinate dehydrogenase subunit B: Arad_8291.
* Maleic acid <=> Fumarate (R01087, EC 5.2.1.1). Catalysed by maleate isomerase: Arad_7303, Arad_8559.
* L-Threonine <=> 2-Oxobutanoate. L-Threonine <=> 2-Oxobutanoate + Ammonia (R00996, EC 4.3.1.19). Catalysed by threonine dehydratase: ilvA, Arad_3781, Arad_4426.
* (Gal)1 (GlcNAc)2 (S)1 <=> (Gal)1 (GlcNAc)1 (S)1. G13074 + H2O <=> G01391 + N-Acetyl-D-glucosamine (R07809, EC 3.2.1.52). Catalysed by hexosaminidase: hexA (Arad_0415).
* (Gal)1 (GlcNAc)2 (S)2 <=> (Gal)1 (GlcNAc)1 (S)1. G13073 + H2O <=> G01391 + N-Acetyl-D-glucosamine 6-sulfate (R07810, EC 3.2.1.52). Catalysed by hexosaminidase: hexA.
* S-Adenosyl-L-homocysteine <=> S-Ribosyl-L-homocysteine. S-Adenosyl-L-homocysteine + H2O <=> S-Ribosyl-L-homocysteine + Adenine (R00194, EC 3.2.2.9). Catalysed by adenosylhomocysteine nucleosidase: pfs.
* L-Tyrosine <=> Tyramine. L-Tyrosine <=> Tyramine + CO2 (R00736, EC 4.1.1.28). Catalysed by aromatic-L-amino-acid/L-tryptophan decarboxylase: Arad_0017, Arad_0898.
* Ammonia <=> L-Glutamine. ATP + L-Glutamate + Ammonia <=> ADP + Orthophosphate + L-Glutamine (R00253, EC 6.3.1.2). Catalysed by glutamine synthetase: glnII (Arad_0799), glnA1 (Arad_0947), Arad_1528, glnA2 (Arad_2372), glnA3 (Arad_3043), glnT (Arad_8367).
* Very-long-chain acyl-CoA <=> Very-long-chain alpha-carboxyacyl-CoA. ATP + Very-long-chain acyl-CoA + HCO3- <=> ADP + Orthophosphate + Very-long-chain alpha-carboxyacyl-CoA (R13256, EC 6.4.1.-). Catalysed by acetyl-CoA/propionyl-CoA/long-chain acyl-CoA carboxylase, biotin carboxylase, biotin carboxyl carrier protein: accCch.
* (2R)-3-Sulfolactate <=> 3-Sulfopyruvate. (2R)-3-Sulfolactate + NAD+ <=> 3-Sulfopyruvate + NADH + H+ (R07136, EC 1.1.1.37). Catalysed by malate dehydrogenase: mdh.
* 3-Oxopropanoate <=> Acetyl-CoA. 3-Oxopropanoate + CoA + NAD+ <=> Acetyl-CoA + CO2 + NADH + H+ (R00705, EC 1.2.1.18, 1.2.1.27). Catalysed by malonate-semialdehyde dehydrogenase (acetylating) / methylmalonate-semialdehyde dehydrogenase: mmsA (Arad_0974).
* 3-Oxopropanoate <=> Acetyl-CoA. 3-Oxopropanoate + CoA + NADP+ <=> Acetyl-CoA + CO2 + NADPH + H+ (R00706, EC 1.2.1.18). Catalysed by malonate-semialdehyde dehydrogenase (acetylating) / methylmalonate-semialdehyde dehydrogenase: mmsA.
* Reduced FMN <=> FMN. Reduced FMN + NAD+ <=> FMN + NADH + H+ (R05705, EC 1.5.1.36). Catalysed by flavin-dependent trigonelline monooxygenase, reductase component: Arad_9726.
* 2,3-Dihydroxy-p-cumate <=> 2-Hydroxy-3-carboxy-6-oxo-7-methylocta-2,4-dienoate. 2,3-Dihydroxy-p-cumate + Oxygen <=> 2-Hydroxy-3-carboxy-6-oxo-7-methylocta-2,4-dienoate (R05248, EC 1.13.11.-). Catalysed by 2,3-dihydroxy-p-cumate/2,3-dihydroxybenzoate 3,4-dioxygenase: Arad_7267, Arad_7268.
* 2-Hydroxy-3-carboxy-6-oxo-7-methylocta-2,4-dienoate <=> 2-Hydroxy-6-oxo-7-methylocta-2,4-dienoate. 2-Hydroxy-3-carboxy-6-oxo-7-methylocta-2,4-dienoate <=> 2-Hydroxy-6-oxo-7-methylocta-2,4-dienoate + CO2 (R05377, EC 4.1.1.-). Catalysed by HCOMODA/2-hydroxy-3-carboxy-muconic semialdehyde decarboxylase: Arad_7270.
* Trimethylamine <=> 2-(Methylthio)ethanesulfonate. Trimethylamine + Coenzyme M <=> 2-(Methylthio)ethanesulfonate + Dimethylamine (R09124, EC 2.1.1.250). Catalysed by trimethylamine---corrinoid protein Co-methyltransferase: Arad_2818, Arad_3336.
* D-Tagaturonate <=> D-Altronate. D-Altronate + NAD+ <=> D-Tagaturonate + NADH + H+ (R02555, EC 1.1.1.58). Catalysed by tagaturonate reductase: uxuB (Arad_8417).
* Acetoacetate <=> (R)-3-Hydroxybutanoate. (R)-3-Hydroxybutanoate + NAD+ <=> Acetoacetate + NADH + H+ (R01361, EC 1.1.1.30). Catalysed by 3-hydroxybutyrate dehydrogenase: bdhA (Arad_3311).
* 1-Dephospho-KDO2-lipid A <=> 1-PEtN-KDO2-lipid A. Phosphatidylethanolamine + 1-Dephospho-KDO2-lipid A <=> Diacylglycerol + 1-PEtN-KDO2-lipid A (R12202, EC 2.7.8.43). Catalysed by lipid A ethanolaminephosphotransferase: Arad_3381.
* 3-Aminopropanal <=> beta-Alanine. 3-Aminopropanal + NAD+ + H2O <=> beta-Alanine + NADH + H+ (R00904, EC 1.2.1.3). Catalysed by aldehyde dehydrogenase (NAD+): Arad_12216, Arad_4484, Arad_8238, Arad_9168.
* S,S-Dimethyl-beta-propiothetin <=> Dimethyl sulfide + Acrylic acid (R02574, EC 4.4.1.3). Catalysed by dimethylpropiothetin dethiomethylase: Arad_2796.
* 1D-myo-Inositol 3-phosphate <=> myo-Inositol. 1D-myo-Inositol 3-phosphate + H2O <=> myo-Inositol + Orthophosphate (R01187, EC 3.1.3.25). Catalysed by myo-inositol-1(or 4)-monophosphatase: Arad_1088, accG (Arad_14122), suhBch (Arad_3759), Arad_7753, Arad_9967.
* Agmatine <=> Putrescine. Agmatine + H2O <=> Putrescine + Urea (R01157, EC 3.5.3.11). Catalysed by agmatinase: speB (Arad_1805), speB (Arad_7959), speB2 (Arad_9511).
* 5-Hydroxy-L-tryptophan <=> Serotonin. 5-Hydroxy-L-tryptophan <=> Serotonin + CO2 (R02701, EC 4.1.1.28). Catalysed by aromatic-L-amino-acid/L-tryptophan decarboxylase: Arad_0017, Arad_0898.
* 3,4-Dihydroxy-L-phenylalanine <=> Dopamine. 3,4-Dihydroxy-L-phenylalanine <=> Dopamine + CO2 (R02080, EC 4.1.1.28). Catalysed by aromatic-L-amino-acid/L-tryptophan decarboxylase: Arad_0017, Arad_0898.
* Sulfate <=> Adenylyl sulfate. ATP + Sulfate <=> Diphosphate + Adenylyl sulfate (R00529, EC 2.7.7.4). Catalysed by sulfate adenylyltransferase subunit 1: cysN (Arad_1342); sulfate adenylyltransferase subunit 2: cysD (Arad_1343).
* 3'-Phosphoadenylyl sulfate <=> Sulfite. Thioredoxin + 3'-Phosphoadenylyl sulfate <=> Thioredoxin disulfide + Sulfite + Adenosine 3',5'-bisphosphate (R02021, EC 1.8.4.8). Catalysed by phosphoadenosine phosphosulfate reductase: cysH (Arad_1345).
* Sulfite <=> Hydrogen sulfide. Hydrogen sulfide + 3 NADP+ + 3 H2O <=> Sulfite + 3 NADPH + 3 H+ (R00858, EC 1.8.1.2). Catalysed by sulfite reductase (NADPH) hemoprotein beta-component: cysI (Arad_2279).
* D-Galactose <=> alpha-D-Galactose (R10619, EC 5.1.3.3). Catalysed by aldose 1-epimerase: galM (Arad_14113), galM (Arad_4648).
* 1-Acyl-sn-glycerol 3-phosphate <=> Phosphatidate. Phosphatidate + CoA <=> 1-Acyl-sn-glycerol 3-phosphate + Acyl-CoA (R02241, EC 2.3.1.51). Catalysed by 1-acyl-sn-glycerol-3-phosphate acyltransferase: plsC (Arad_4211).
* 3-(Methylthio)propanoyl-CoA <=> 3-(Methylthio)acryloyl-CoA. 3-(Methylthio)propanoyl-CoA + Acceptor <=> 3-(Methylthio)acryloyl-CoA + Reduced acceptor (R11130, EC 1.3.99.41). Catalysed by 3-(methylsulfanyl)propanoyl-CoA dehydrogenase: acd1 (Arad_0813), Arad_1187.
* Prephenate <=> 3-(4-Hydroxyphenyl)pyruvate. Prephenate + NAD+ <=> 3-(4-Hydroxyphenyl)pyruvate + CO2 + NADH + H+ (R01728, EC 1.3.1.12). Catalysed by cyclohexadieny/prephenate dehydrogenase: tyrC (Arad_4216).
* L-Arogenate <=> L-Tyrosine. L-Arogenate + NAD+ <=> L-Tyrosine + CO2 + NADH + H+ (R00732, EC 1.3.1.43). Catalysed by cyclohexadieny/prephenate dehydrogenase: tyrC.
* L-Arogenate <=> L-Phenylalanine. L-Arogenate <=> L-Phenylalanine + H2O + CO2 (R00691, EC 4.2.1.51, 4.2.1.91). Catalysed by cyclohexadienyl dehydratase: Arad_7421; prephenate dehydratase: pheA.
* UDP-glucose <=> UDP-6-sulfoquinovose. UDP-glucose + Sulfite <=> UDP-6-sulfoquinovose + H2O (R05775, EC 3.13.1.1). Catalysed by UDP-sulfoquinovose synthase: sqdB (Arad_3686).
* UDP-glucuronate <=> UDP-D-galacturonate (R01385, EC 5.1.3.6). Catalysed by UDP-glucuronate 4-epimerase: lpsL (Arad_3521).
* UDP-N-acetyl-alpha-D-glucosamine <=> UDP-N-acetyl-D-mannosamine (R00420, EC 5.1.3.14). Catalysed by UDP-N-acetylglucosamine 2-epimerase (non-hydrolysing): Arad_4847.
* Hexadecanoic acid <=> Palmitoyl-CoA. ATP + Hexadecanoic acid + CoA <=> AMP + Palmitoyl-CoA + Diphosphate (R01280, EC 6.2.1.3). Catalysed by long-chain-fatty-acid---CoA ligase: fadD (Arad_0745).
* Ubiquinone + NADH + H+ => Ubiquinol + NAD+. Ubiquinone + NADH + H+ + 4 H+ <=> Ubiquinol + NAD+ + 4 H+ (R11945, EC 7.1.1.2). Catalysed by NADH-quinone oxidoreductase subunit A: nuoA1 (Arad_1842); NADH-quinone oxidoreductase subunit B: nuoB1 (Arad_1843); NADH-quinone oxidoreductase subunit C: nuoC1 (Arad_1844); NADH-quinone oxidoreductase subunit D: nuoD1 (Arad_1846), protein; NADH-quinone oxidoreductase subunit E: nuoE1 (Arad_1848), Arad_1851; NADH-quinone oxidoreductase subunit F: nuoF (Arad_1849); NADH-quinone oxidoreductase subunit G: Arad_1854; NADH-quinone oxidoreductase subunit H: nuoH1 (Arad_1855); NADH-quinone oxidoreductase subunit I: nuoI (Arad_1857); NADH-quinone oxidoreductase subunit J: nuoJ (Arad_1858); NADH-quinone oxidoreductase subunit K: nuoK1 (Arad_1860); NADH-quinone oxidoreductase subunit L: nuoL (Arad_1861); NADH-quinone oxidoreductase subunit M: nuoM1 (Arad_1862); NADH-quinone oxidoreductase subunit N: nuoN1 (Arad_1863).
* D-Ribose 5-phosphate <=> 5-Phospho-alpha-D-ribose 1-diphosphate. ATP + D-Ribose 5-phosphate <=> AMP + 5-Phospho-alpha-D-ribose 1-diphosphate (R01049, EC 2.7.6.1). Catalysed by ribose-phosphate pyrophosphokinase: prsAch (Arad_3185).
* 2-Oxoadipate <=> Glutaryl-CoA. 2-Oxoadipate + CoA + NAD+ <=> Glutaryl-CoA + CO2 + NADH + H+ (R01933, EC 1.2.1.-). Catalysed by dihydrolipoyl dehydrogenase: lpdA; 2-oxoglutarate dehydrogenase E2 component (dihydrolipoamide succinyltransferase): sucB.
* 3-Dehydroshikimate <=> 3,4-Dihydroxybenzoate. 3-Dehydroshikimate <=> 3,4-Dihydroxybenzoate + H2O (R01627, EC 4.2.1.118). Catalysed by 3-dehydroshikimate dehydratase: hppD (Arad_8810).
* Malonyl-[acyl-carrier protein] + Hexadecanoyl-[acp] <=> 3-Oxostearoyl-[acp]. Hexadecanoyl-[acp] + Malonyl-[acyl-carrier protein] <=> 3-Oxostearoyl-[acp] + Acyl-carrier protein + CO2 (R07762, EC 2.3.1.179, 2.3.1.41). Catalysed by 3-oxoacyl-[acyl-carrier-protein] synthase I: fabB; 3-oxoacyl-[acyl-carrier-protein] synthase II: fabF1, fabF2, Arad_2775, Arad_2776.
* 3-Oxostearoyl-[acp] <=> (3R)-3-Hydroxyoctadecanoyl-[acyl-carrier protein]. 3-Oxostearoyl-[acp] + NADPH + H+ <=> (3R)-3-Hydroxyoctadecanoyl-[acyl-carrier protein] + NADP+ (R07763, EC 1.1.1.100). Catalysed by 3-oxoacyl-[acyl-carrier protein] reductase: agnD3, Arad_1515, fabG, Arad_1834, Arad_3575, Arad_4291, Arad_4457, Arad_4914, Arad_7507, Arad_7509, Arad_9222, Arad_9489, Arad_9859.
* (3R)-3-Hydroxyoctadecanoyl-[acyl-carrier protein] <=> (2E)-Octadecenoyl-[acp]. (3R)-3-Hydroxyoctadecanoyl-[acyl-carrier protein] <=> (2E)-Octadecenoyl-[acp] + H2O (R07764, EC 2.3.1.-, 4.2.1.-). Catalysed by 3-hydroxyacyl-[acyl-carrier-protein] dehydratase: fabZ, Arad_2778.
* (2E)-Octadecenoyl-[acp] <=> Octadecanoyl-[acyl-carrier protein]. (2E)-Octadecenoyl-[acp] + NADH + H+ <=> Octadecanoyl-[acyl-carrier protein] + NAD+ (R07765, EC 1.3.1.9). Catalysed by enoyl-[acyl-carrier protein] reductase I: fabI1, fabI2.
* Retinol <=> Retinal. Retinol + NAD+ <=> Retinal + NADH + H+ (R02124, EC 1.1.1.1). Catalysed by alcohol dehydrogenase: Arad_1406; S-(hydroxymethyl)glutathione dehydrogenase / alcohol dehydrogenase: Arad_2510; alcohol dehydrogenase, propanol-preferring: adhA2 (Arad_7565).
* CoA <=> Acyl-carrier protein. CoA + Apo-[acyl-carrier protein] <=> Adenosine 3',5'-bisphosphate + Acyl-carrier protein (R01625, EC 2.7.8.7, 2.7.8.-). Catalysed by holo-[acyl-carrier protein] synthase: acpS (Arad_1591); 4'-phosphopantetheinyl transferase: Arad_12453, vbsP (Arad_8215).
* Pantetheine 4'-phosphate <=> Dephospho-CoA. Dephospho-CoA + H2O <=> Pantetheine 4'-phosphate + AMP (R03036, EC 3.6.1.9). Catalysed by nucleoside triphosphate diphosphatase: mazG (Arad_2273).
* Acetyl-CoA <=> Malonyl-CoA. Malonyl-CoA <=> Acetyl-CoA + CO2 (R00233, EC 4.1.1.9). Catalysed by malonyl-CoA decarboxylase: matA (Arad_8826).
* Acetoacetyl-CoA <=> Acetoacetate. ATP + Acetoacetate + CoA <=> AMP + Diphosphate + Acetoacetyl-CoA (R01357, EC 6.2.1.16). Catalysed by acetoacetyl-CoA synthetase: Arad_0962.
* Acetoacetyl-CoA <=> (S)-3-Hydroxybutanoyl-CoA. (S)-3-Hydroxybutanoyl-CoA + NADP+ <=> Acetoacetyl-CoA + NADPH + H+ (R01976, EC 1.1.1.157). Catalysed by 3-hydroxybutyryl-CoA dehydrogenase: hbdA.
* (S)-3-Hydroxybutanoyl-CoA <=> (R)-3-Hydroxybutanoyl-CoA (R03276, EC 5.1.2.3). Catalysed by 3-hydroxyacyl-CoA dehydrogenase / enoyl-CoA hydratase / 3-hydroxybutyryl-CoA epimerase: fadB2.
* (R)-3-Hydroxybutanoyl-CoA <=> Poly-beta-hydroxybutyrate. n (R)-3-Hydroxybutanoyl-CoA <=> Poly-beta-hydroxybutyrate + n CoA (R04254, EC 2.3.1.304). Catalysed by poly[(R)-3-hydroxyalkanoate] polymerase subunit PhaC: phbC (Arad_2158).
* Poly-beta-hydroxybutyrate <=> (R)-3-((R)-3-Hydroxybutanoyloxy)butanoate. Poly-beta-hydroxybutyrate + H2O <=> Poly[(R)-3-hydroxybutanoate]x + (R)-3-((R)-3-Hydroxybutanoyloxy)butanoate (R05118, EC 3.1.1.75). Catalysed by poly(3-hydroxybutyrate) depolymerase: Arad_0020.
* 3-Oxopropanoate <=> beta-Alanine. L-Alanine + 3-Oxopropanoate <=> Pyruvate + beta-Alanine (R00907, EC 2.6.1.18). Catalysed by beta-alanine--pyruvate transaminase: bioA (Arad_3278), Arad_8339.
* 3-Oxopropanoate <=> beta-Alanine. beta-Alanine + 2-Oxoglutarate <=> 3-Oxopropanoate + L-Glutamate (R00908, EC 2.6.1.19). Catalysed by 4-aminobutyrate aminotransferase: gabT; 4-aminobutyrate aminotransferase / (S)-3-amino-2-methylpropionate transaminase / 5-aminovalerate transaminase: Arad_4497.
* Methylmalonate <=> (R)-Methylmalonyl-CoA. Methylmalonate + CoA + ATP <=> (R)-Methylmalonyl-CoA + AMP + Diphosphate (R03383, EC 6.2.1.-). Catalysed by malonyl-CoA/methylmalonyl-CoA synthetase: matB (Arad_8827).
* 2-Chloro-3-oxoadipate <=> 2,5-Dichloro-4-oxohex-2-enedioate. 2,5-Dichloro-4-oxohex-2-enedioate + 2 NADH + 2 H+ <=> 2-Chloro-3-oxoadipate + Hydrochloric acid + 2 NAD+ (R06848, EC 1.3.1.32). Catalysed by maleylacetate reductase: Arad_7158.
* 2,5-Dichloro-4-oxohex-2-enedioate <=> 2,5-Dichloro-carboxymethylenebut-2-en-4-olide. 2,5-Dichloro-carboxymethylenebut-2-en-4-olide + H2O <=> 2,5-Dichloro-4-oxohex-2-enedioate (R06835, EC 3.1.1.45). Catalysed by carboxymethylenebutenolidase: Arad_2932, Arad_4085.
* Fumarate <=> L-Aspartate. L-Aspartate <=> Fumarate + Ammonia (R00490, EC 4.3.1.1). Catalysed by aspartate ammonia-lyase: aspA (Arad_8849).
* L-Glutamate <=> L-Glutamine. L-Glutamine + H2O <=> L-Glutamate + Ammonia (R00256, EC 3.5.1.2, 6.3.5.5). Catalysed by glutaminase: glsA (Arad_2601); carbamoyl-phosphate synthase large subunit: carB; carbamoyl-phosphate synthase small subunit: carA; phosphoribosylformylglycinamidine synthase subunit PurQ / glutaminase: purQ.
* L-Glutamate <=> D-Glutamate (R00260, EC 5.1.1.3). Catalysed by glutamate racemase: murI (Arad_2609).
* 2-Oxoglutarate <=> L-Glutamate. 2 L-Glutamate + NADP+ <=> L-Glutamine + 2-Oxoglutarate + NADPH + H+ (R00114, EC 1.4.1.13). Catalysed by glutamate synthase (NADPH) large chain: gltB; glutamate synthase (NADPH) small chain: gltD.
* L-Glutamate <=> (S)-1-Pyrroline-5-carboxylate. (S)-1-Pyrroline-5-carboxylate + NAD+ + 2 H2O <=> L-Glutamate + NADH + H+ (R00707, EC 1.2.1.88). Catalysed by RHH-type transcriptional regulator, proline utilization regulon repressor / proline dehydrogenase / delta 1-pyrroline-5-carboxylate dehydrogenase: putA.
* 2-Oxoglutarate <=> L-Glutamate. L-Glutamate + NAD+ + H2O <=> 2-Oxoglutarate + Ammonia + NADH + H+ (R00243, EC 1.4.1.2). Catalysed by glutamate dehydrogenase: Arad_4924.
* Glyoxylate <=> Glycolate. Glycolate + NADP+ <=> Glyoxylate + NADPH + H+ (R00465, EC 1.1.1.79). Catalysed by glyoxylate/hydroxypyruvate reductase: Arad_0308, Arad_7092, Arad_7363, Arad_9166.
* (4R)-4-Hydroxy-2-oxoglutarate <=> L-erythro-4-Hydroxyglutamate. L-erythro-4-Hydroxyglutamate + 2-Oxoglutarate <=> (4R)-4-Hydroxy-2-oxoglutarate + L-Glutamate (R05052, EC 2.6.1.1). Catalysed by aspartate aminotransferase: aatAch, aatAc.
